One subsystem of Path2Models BMID000000141352, a genome-scale metabolic model of Eggerthella sp. (strain YY7918): 8 reactions and 3 genes.
The model assigns no subsystems; reactions are grouped by the KEGG pathway of their KEGG reaction, so a group may be only a fragment of its pathway. Arrows are two-way because the pipeline did not curate directions.

1. ATP:pyridoxal 5'-phosphotransferase, EC 2.7.1.35
   H(+) + pyridoxamine 5'-phosphate(1-) + ADP <-> ATP + pyridoxaminium(1+)  (intracellular)
   Genes: EGYY_28250

2. pyridoxamine-5'-phosphate phosphohydrolase, EC 3.1.3.74
   H2O + pyridoxamine 5'-phosphate(1-) <-> pyridoxaminium(1+) + phosphate  (intracellular)
   Genes: EGYY_28250

3. ATP:pyridoxine 5'-phosphotransferase, EC 2.7.1.-, 2.7.1.35
   H(+) + pyridoxine 5'-phosphate(2-) + ADP <-> ATP + pyridoxine  (intracellular)
   Genes: EGYY_28250

4. pyridoxine-5'-phosphate phosphohydrolase, EC 3.1.3.74
   H2O + pyridoxine 5'-phosphate(2-) <-> pyridoxine + phosphate  (intracellular)
   Genes: EGYY_28250

5. O-Phospho-4-hydroxy-L-threonine phospho-lyase (adding water), EC 4.2.3.1
   H2O + 4-(phosphonooxy)-L-threonine <-> 4-hydroxy-L-threonine + phosphate  (intracellular)
   Genes: EGYY_22440

6. O-Phospho-4-hydroxy-L-threonine:2-oxoglutarate aminotransferase, EC 2.6.1.52
   2-oxoglutarate + 4-(phosphonooxy)-L-threonine <-> (R)-3-hydroxy-2-oxo-4-(phosphonatoooxy)butanoate + L-glutamate  (intracellular)
   Genes: EGYY_17720

7. ATP:pyridoxal 5'-phosphotransferase, EC 2.7.1.35
   H(+) + pyridoxal 5'-phosphate + ADP <-> ATP + pyridoxal  (intracellular)
   Genes: EGYY_28250

8. pyridoxal-5'-phosphate phosphohydrolase, EC 3.1.3.74
   pyridoxal + phosphate <-> pyridoxal 5'-phosphate + H2O  (intracellular)
   Genes: EGYY_28250

Subsystem: Vitamin B6 metabolism